Tryptophan metabolism in an organism or community that the file does not name
Subsystem of 1496.2355.PATRIC.KEGGprot.bhi (csbl/cdifficile_diet_interactions), a genome-scale metabolic model of an organism or community that the file does not name. It holds 10 reactions and 12 genes.
The model file names no subsystems; reactions are grouped by the subsystem or pathway that their identifiers have in BiGG, VMH, KEGG or MetaCyc, so a group may be only a fragment of its pathway.
The model names genes by KEGG entries, such as vei:Veis_0353. These are probably homologs, not this organism's own genes.

1. Indole Acetamide Hydrolase, EC 3.5.1.4
   Indole-3-acetamide + H2O → Indoleacetate + NH3  (cytosol)
   Genes: vei:Veis_0353 or fbt:D770_25305 or lagg:B0E33_10030

2. 3-Indoleacetonitrile aminohydrolase, EC 3.5.5.1
   3-Indoleacetonitrile + 2 H2O ⇌ NH3 + Indoleacetate  (cytosol)
   Genes: cdf:CD630_28420 or lrs:PX52LOC_04805

3. Indole-3-acetaldehyde:NAD+ oxidoreductase, EC 1.2.1.3
   Indoleacetaldehyde + H2O + NAD ⇌ NADH + 2 H+ + Indoleacetate  (cytosol)
   Genes: cdf:CD630_22060

4. Arylformamidase, EC 3.5.1.9
   N-Formylkynurenine + H2O ⇌ L-Kynurenine + Formate + H+  (cytosol)
   Genes: pdc:CDIF630_02175

5. Aryl-formylamine amidohydrolase, EC 3.5.1.9
   5-Hydroxy-N-formylkynurenine + H2O ⇌ 5-Hydroxykynurenine + Formate + H+  (cytosol)
   Genes: pdc:CDIF630_02175

6. N-Formylanthranilate amidohydrolase, EC 3.5.1.9
   Formylanthranilate + H2O ⇌ Formate + H+ + Anthranilate  (cytosol)
   Genes: pdc:CDIF630_02175

7. 2-Aminomuconate Aminohydrolase, EC 3.5.99.5
   o-Aminomuconate + H2O → 4-Oxalocrotonate + NH3  (cytosol)
   Genes: mau:Micau_4936 or sufl:FIL70_14010

8. Acetyl-CoA:aralkylamine N-acetyltransferase, EC 2.3.1.87
   Serotonin + Acetyl-CoA → N-Acetylserotonin + CoA + H+  (cytosol)
   Genes: pprf:DPRO_3122 or mhor:MSHOH_3193

9. 5-Hydroxyindoleacetaldehyde:NAD+ oxidoreductase, EC 1.2.1.3
   5-Hydroxyindoleacetaldehyde + H2O + NAD ⇌ 5-Hydroxyindoleacetate + NADH + 2 H+  (cytosol)
   Genes: cdf:CD630_22060

10. Hydorogen-peroxide:hydrogen-peroxide oxidoreductase, EC 1.11.1.21, 1.11.1.6
   2 3-Hydroxyanthranilate + 4 O2 → 2 O2- + Cinnavalininate + 2 H2O2 + 2 H+  (cytosol)
   Genes: rsa:RSal33209_0845